AGORA2 Bacillus atrophaeus 1013 1: Glycine, serine, alanine, and threonine metabolism
Organism: Bacillus atrophaeus 1013 1
26 reactions and 35 genes.

- 3,4-Dihydroxypyridine + O-Acetyl-L-serine ⇌ 3-(3,4-Dihydroxypyridin-1-yl)-L-alanine + Acetate + 2 H+ in the cytosol. O3-Acetyl-L-serine acetate-lyase (adding 3,4-dihydroxypyridin-1-yl), encoded by BATR131_RS13205.
- L-aspartate + ATP → 4-Phospho-L-aspartate + ADP in the cytosol. aspartate kinase, irreversible, encoded by 723888.3.1313.peg or 723888.3.2895.peg or 723888.3.3942.peg.
- L-Aspartate 4-semialdehyde + NADP+ + phosphate ⇌ 4-Phospho-L-aspartate + H+ + NADPH in the cytosol. aspartate-semialdehyde dehydrogenase (EC 1.2.1.11), encoded by 723888.3.1312_2.peg.
- Choline + NAD+ → betaine aldehyde + H+ + NADH in the cytosol. choline dehydrogenase (EC 1.1.1.-, 1.1.1.1), encoded by WP_003327856.1 or WP_003327930.1 or WP_003326009.1 or BATR131_RS18185 or WP_003327219.1.
- betaine aldehyde + H2O + NAD+ → glycine betaine + 2 H+ + NADH in the cytosol. betaine-aldehyde dehydrogenase (EC 1.2.1.8), encoded by BATR131_RS02780.
- betaine aldehyde + H2O + NADP+ → glycine betaine + 2 H+ + NADPH in the cytosol. betaine-aldehyde dehydrogenase (EC 1.2.1.8), encoded by BATR131_RS02780.
- L-homoserine + NAD+ ⇌ L-Aspartate 4-semialdehyde + H+ + NADH in the cytosol. homoserine dehydrogenase (NADH) (EC 1.1.1.3), encoded by 723888.3.1556.peg.
- L-homoserine + NADP+ ⇌ L-Aspartate 4-semialdehyde + H+ + NADPH in the cytosol. homoserine dehydrogenase (NADPH) (EC 1.1.1.3), encoded by 723888.3.1556.peg.
- ATP + L-homoserine → ADP + H+ + O-phosphonato-L-homoserine(2-) in the cytosol. homoserine kinase (EC 2.7.1.39), encoded by 723888.3.1554_6.peg or 723888.3.4061_6.peg.
- H2O + O-phosphonato-L-homoserine(2-) → phosphate + L-threonine in the cytosol. Threonine Synthase (EC 4.2.3.1), encoded by 723888.3.1555.peg or 723888.3.3837.peg.
- NAD+ + L-threonine → L-2-amino-3-oxobutanoic acid + H+ + NADH in the cytosol. L-threonine dehydrogenase (EC 1.1.1.103), encoded by 723888.3.1338.peg.
- Acetyl-CoA + Glycine ⇌ L-2-amino-3-oxobutanoic acid + CoA in the cytosol. glycine C-acetyltransferase (EC 2.3.1.29), encoded by 723888.3.1339_4.peg.
- L-threonine → 2-Oxobutanoate + Ammonium in the cytosol. L-Threonine Deaminase (EC 4.3.1.19), encoded by 723888.3.3589_3.peg.
- 3-Phospho-D-glycerate + NAD+ ⇌ 3-phosphonatooxypyruvate(3-) + H+ + NADH in the cytosol. 3-Phospho-D-glycerateNAD+ 2-oxidoreductase (EC 1.1.1.95), encoded by 723888.3.2160.peg.
- 3-phosphonatooxypyruvate(3-) + L-glutamate → 2-Oxoglutarate + O-Phospho-L-serine in the cytosol. Phosphoserine Transaminase (EC 2.6.1.52), encoded by 723888.3.588_2.peg.
- H2O + O-Phospho-L-serine → phosphate + L-serine in the cytosol. Phosphoserine Phosphatase (L-Serine) (EC 3.1.3.3), encoded by 723888.3.3006_10.peg.
- Hydrogen sulfide + L-serine → L-cysteine + H2O in the cytosol. L-Serine hydro-lyase (adding homocysteine), encoded by BATR131_RS08390.
- L-serine + 5,6,7,8-Tetrahydrofolate → Glycine + H2O + 5,10-Methylenetetrahydrofolate in the cytosol. glycine hydroxymethyltransferase, encoded by 723888.3.2759.peg.
- Glycine + H+ + Lipoylprotein → S-Aminomethyldihydrolipoylprotein + CO2 in the cytosol. glycine-cleavage complex (EC 1.4.4.2), encoded by BATR131_RS09115 or BATR131_RS09110.
- S-Aminomethyldihydrolipoylprotein + 5,6,7,8-Tetrahydrofolate → Dihydrolipolprotein + 5,10-Methylenetetrahydrofolate + Ammonium in the cytosol. glycine cleavage complex (EC 2.1.2.10), encoded by (BATR131_RS07690 and BATR131_RS09105) or (WP_003328465.1 or BATR131_RS19115).
- Dihydrolipolprotein + NAD+ → H+ + Lipoylprotein + NADH in the cytosol. glycine-cleavage complex (EC 1.8.1.4), encoded by (unknown gene and BATR131_RS07690) or (BATR131_RS09115 and BATR131_RS09110 and BATR131_RS07690).
- Pyruvate + L-serine ⇌ L-alanine + 3-hydroxypyruvate in the cytosol. serine-pyruvate aminotransferase (EC 2.6.1.51), encoded by BATR131_RS07555 and BATR131_RS07555.
- H+ + 3-hydroxypyruvate + NADH ⇌ D-glycerate + NAD+ in the cytosol. glycerate dehydrogenase (EC 1.1.1.29), encoded by (BATR131_RS16480 or BATR131_RS17475) or BATR131_RS16480 or (BATR131_RS17475 or BATR131_RS16480).
- H+ + 3-hydroxypyruvate + NADPH ⇌ D-glycerate + NADP+ in the cytosol. Glycerate dehydrogenase (NADP) (EC 1.1.1.79, 1.1.1.81), encoded by (BATR131_RS16480 or BATR131_RS17475) or (BATR131_RS16480 or BATR131_RS17475).
- H2O + D-O-Phosphoserine → phosphate + D-serine in the cytosol. phosphoserine phosphatase (d_Serine) (EC 3.1.3.3), encoded by BATR131_RS14160.
- D-serine → Ammonium + Pyruvate in the cytosol. d_Serine deaminase (EC 4.3.1.18), encoded by BATR131_RS09510.

Genes: BATR131_RS13205, 723888.3.1312_2.peg, 723888.3.1313.peg, 723888.3.2895.peg, 723888.3.3942.peg, BATR131_RS02780, WP_003327856.1, WP_003327930.1, WP_003326009.1, BATR131_RS18185, WP_003327219.1, BATR131_RS08390, BATR131_RS09115, BATR131_RS09110, BATR131_RS07690, BATR131_RS09105, WP_003328465.1, BATR131_RS19115, 723888.3.2759.peg, 723888.3.1339_4.peg, BATR131_RS16480, BATR131_RS17475, 723888.3.1556.peg, 723888.3.1554_6.peg, 723888.3.4061_6.peg, 723888.3.2160.peg, 723888.3.588_2.peg, BATR131_RS14160, 723888.3.3006_10.peg, BATR131_RS09510, BATR131_RS07555, 723888.3.1338.peg, 723888.3.3589_3.peg, 723888.3.1555.peg, 723888.3.3837.peg